Fatty acid oxidation in Mus musculus (part 1 of 5)
Subsystem of Mus musculus (SchroederLabWSU/ecMMU1868-TPS), a genome-scale metabolic model of Mus musculus. It holds 957 reactions and 84 genes.

1. Acetyl CoA C acetyltransferase  octanoyl CoA   peroxisomal, EC 2.3.1.16, 2.3.1.9
   3-Oxodecanoyl Coenzyme A + CoA -> Acetyl Coenzyme A + Octanoyl Coenzyme A (N-C8:0 Coenzyme A)  (peroxisome)
   Genes: Acaa1b
   Rhea 31087, 31088; KEGG R03778; MetaNetX MNXR95198

2. Carnitine O acetyltransferase  reverse direction  peroxisomal, EC 2.3.1.7
   Acetyl Coenzyme A + L-Carnitine <-> O-Acetylcarnitine + CoA  (peroxisome)
   Genes: Crat
   Rhea 21136, 21137; KEGG R02396; MetaNetX MNXR96926

3. Acetyl Coenzyme A C-Acyltransferase
   3-Oxolinoleoyl Coenzyme A + CoA <-> Cis,Cis-Palmito-7,10-Dienoyl Coenzyme A + Acetyl Coenzyme A  (peroxisome)
   Genes: Acaa1b

4. RE1517X
   Cis,Cis-Palmito-7,10-Dienoyl Coenzyme A + FAD <-> Trans,Cis,Cis-2,7,10-Hexadecatrienoyl Coenzyme A + FADH2  (peroxisome)
   Genes: Acox1 or Acox3

5. Enoyl Coenzyme A Hydratase
   Trans,Cis,Cis-2,7,10-Hexadecatrienoyl Coenzyme A + H2O <-> (3S)-3-Hydroxy-Cis,Cis-Palmito-7,10-Dienoyl Coenzyme A  (peroxisome)
   Genes: Ehhadh

6. 3-Hydroxyacyl Coenzyme A Dehydrogenase
   (3S)-3-Hydroxy-Cis,Cis-Palmito-7,10-Dienoyl Coenzyme A + NAD+ <-> 3-Oxo-Cis,Cis-7,10-Hexadecadienoyl Coenzyme A + H+ + NADH  (peroxisome)
   Genes: Hsd17b4 or Ehhadh

7. Acetyl Coenzyme A C-Acyltransferase
   3-Oxo-Cis,Cis-7,10-Hexadecadienoyl Coenzyme A + CoA <-> Cis,Cis-Myristo-5,8-Dienoyl Coenzyme A + Acetyl Coenzyme A  (peroxisome)
   Genes: Acaa1b

8. RE1518X
   Cis,Cis-Myristo-5,8-Dienoyl Coenzyme A + FAD -> Trans-2-Cis,Cis-5,8-Tetradecatrienoyl Coenzyme A + FADH2  (peroxisome)
   Genes: Acox1 or Acox3

9. Enoyl Coenzyme A Hydratase
   Trans-2-Cis,Cis-5,8-Tetradecatrienoyl Coenzyme A + H2O <-> 3(S)-Hydroxy-5Z,8Z-Tetradecadienoyl Coenzyme A  (peroxisome)
   Genes: Ehhadh

10. 3-Hydroxyacyl Coenzyme A Dehydrogenase
   3(S)-Hydroxy-5Z,8Z-Tetradecadienoyl Coenzyme A + NAD+ <-> 3-Oxo-Cis,Cis-5,8-Tetradecadienoyl Coenzyme A + H+ + NADH  (peroxisome)
   Genes: Hsd17b4 or Ehhadh

11. Acetyl Coenzyme A C-Acyltransferase
   3-Oxo-Cis,Cis-5,8-Tetradecadienoyl Coenzyme A + CoA <-> Cis,Cis-3,6-Dodecadienoyl Coenzyme A + Acetyl Coenzyme A  (peroxisome)
   Genes: Acaa1b

12. Dodecenoyl Coenzyme A Isomerase
   Cis,Cis-3,6-Dodecadienoyl Coenzyme A <-> Trans,Cis-Lauro-2,6-Dienoyl Coenzyme A  (peroxisome)
   Genes: Eci2 or Ehhadh

13. Enoyl Coenzyme A Hydratase
   Trans,Cis-Lauro-2,6-Dienoyl Coenzyme A + H2O <-> (3S)-3-Hydroxydodec-Cis-6-Enoyl Coenzyme A  (peroxisome)
   Genes: Ehhadh

14. RE1527X
   (3S)-3-Hydroxydodec-Cis-6-Enoyl Coenzyme A + NAD+ <-> 3-Oxolaur-6-Cis-Enoyl Coenzyme A + H+ + NADH  (peroxisome)
   Genes: Hsd17b4 or Ehhadh

15. Acetyl Coenzyme A C-Acyltransferase
   3-Oxolaur-6-Cis-Enoyl Coenzyme A + CoA <-> Acetyl Coenzyme A + 4-Decenoyl Coenzyme A  (peroxisome)
   Genes: Acaa1b

16. Acetyl Coenzyme A C-Acyltransferase
   3-Oxo-Dihomo-Gama-Linolenoyl Coenzyme A + CoA <-> Acetyl Coenzyme A + Gamma-Linolenoyl Coenzyme A  (peroxisome)
   Genes: Acaa1b

17. Acetyl Coenzyme A C-Acyltransferase
   3-Oxo-6Z,9Z,12Z-Octadecatrienoyl Coenzyme A + CoA <-> 4Z,7Z,10Z-Hexadecatrienoyl Coenzyme A + Acetyl Coenzyme A  (peroxisome)
   Genes: Acaa1b

18. Acyl Coenzyme A Oxidase
   4Z,7Z,10Z-Hexadecatrienoyl Coenzyme A + Oxygen -> 2E,4Z,7Z,10Z-Hexadecatetraenoyl Coenzyme A + Hydrogen Peroxide  (peroxisome)
   Genes: Acox3 or Acox2 or Acox1

19. 2,4-Dienoyl Coenzyme A Reductase (NADPH)
   2E,4Z,7Z,10Z-Hexadecatetraenoyl Coenzyme A + H+ + NADPH <-> 3Z,7Z,10Z-Hexadecatrienoyl Coenzyme A + NADP+  (peroxisome)
   Genes: Decr2

20. Dodecenoyl Coenzyme A Isomerase
   3Z,7Z,10Z-Hexadecatrienoyl Coenzyme A <-> Trans,Cis,Cis-2,7,10-Hexadecatrienoyl Coenzyme A  (peroxisome)
   Genes: Eci2 or Ehhadh

21. Choloyl Coenzyme A Hydrolase
   Acetyl Coenzyme A + H2O -> Acetate + CoA + H+  (peroxisome)
   Genes: Acot8

22. Beta oxidation of long chain fatty acid
   5 CoA + 5 H2O + Gamma-Linolenoyl Coenzyme A + 5 NAD+ + 2 Oxygen -> 5 Acetyl Coenzyme A + 2 Hydrogen Peroxide + 5 H+ + 5 NADH + Octanoyl Coenzyme A (N-C8:0 Coenzyme A)  (peroxisome)
   Genes: (Hsd17b4 and Acaa1b and Acox1) or (Acaa1b and Acox1 and Ehhadh) or (Acox1 and Hsd17b4 and Acaa1b) or (Acox1 and Acaa1b and Ehhadh)
   MetaNetX MNXR99326

23. Octanoyl-CoA:L-carnitine O-octanoyltransferase EC:2.3.1.137
   L-Carnitine + Octanoyl Coenzyme A (N-C8:0 Coenzyme A) -> Octanoyl Carnitine + CoA  (peroxisome)
   Genes: Crot
   MetaNetX MNXR96425

24. Fatty Acid Beta Oxidation (C8->C6), Peroxisomal
   CoA + H2O + NAD+ + Oxygen + Octanoyl Coenzyme A (N-C8:0 Coenzyme A) -> Acetyl Coenzyme A + Hydrogen Peroxide + H+ + Hexanoyl Coenzyme A (N-C6:0Coenzyme A) + NADH  (peroxisome)
   Genes: Acox1 and Ehhadh and Hsd17b4 and Acaa1b

25. Fatty Acid Beta Oxidation (C6->C4), Peroxisomal
   CoA + H2O + Hexanoyl Coenzyme A (N-C6:0Coenzyme A) + NAD+ + Oxygen -> Acetyl Coenzyme A + Butanoyl Coenzyme A + Hydrogen Peroxide + H+ + NADH  (peroxisome)
   Genes: Acox1 and Ehhadh and Hsd17b4 and Acaa1b

26. Acyl Coenzyme A Oxidase
   Butanoyl Coenzyme A + Oxygen -> Crotonoyl Coenzyme A + Hydrogen Peroxide  (peroxisome)
   Genes: Acox3 or Acox1

27. Acylcoa Hydrolase, Peroxisome
   H2O + Hexanoyl Coenzyme A (N-C6:0Coenzyme A) <-> CoA + H+ + Hexanoate (N-C6:0)  (peroxisome)

28. Acyl Coenzyme A Oxidase
   Hexanoyl Coenzyme A (N-C6:0Coenzyme A) + Oxygen -> Hydrogen Peroxide + Trans-Hex-2-Enoyl Coenzyme A  (peroxisome)
   Genes: Acox3 or Acox1

29. Fatty Acid Beta Oxidation (C6:1->C4:0), Peroxisomal
   CoA + H2O + Trans-Hex-2-Enoyl Coenzyme A + NAD+ -> Acetyl Coenzyme A + Butanoyl Coenzyme A + H+ + NADH  (peroxisome)
   Genes: Ehhadh and Hsd17b4 and Acaa1b

30. Enoyl Coenzyme A Hydratase
   H2O + Trans-Hex-2-Enoyl Coenzyme A -> 3S-Hydroxy-Hexanoyl Coenzyme A  (peroxisome)
   Genes: Ehhadh

31. 3-Hydroxyacyl Coenzyme A Dehydrogenase
   3S-Hydroxy-Hexanoyl Coenzyme A + NAD+ -> 3-Oxo-Hexanoyl Coenzyme A + H+ + NADH  (peroxisome)
   Genes: Ehhadh or Hsd17b4

32. Acetyl Coenzyme A C-Acyltransferase
   3-Oxo-Hexanoyl Coenzyme A + CoA -> Acetyl Coenzyme A + Butanoyl Coenzyme A  (peroxisome)
   Genes: Acaa1b or Myo5b

33. Acyl Coenzyme A Oxidase
   Oxygen + Octanoyl Coenzyme A (N-C8:0 Coenzyme A) -> (2E)-Octenoyl Coenzyme A + Hydrogen Peroxide  (peroxisome)
   Genes: Acox3 or Acox1

34. Enoyl Coenzyme A Hydratase
   (2E)-Octenoyl Coenzyme A + H2O -> 3S-Hydroxy-Octanoyl Coenzyme A  (peroxisome)
   Genes: Ehhadh

35. 3-Hydroxyacyl Coenzyme A Dehydrogenase
   3S-Hydroxy-Octanoyl Coenzyme A + NAD+ -> 3-Oxo-Octanoyl Coenzyme A + H+ + NADH  (peroxisome)
   Genes: Ehhadh or Hsd17b4

36. Acetyl Coenzyme A C-Acyltransferase
   3-Oxo-Octanoyl Coenzyme A + CoA -> Acetyl Coenzyme A + Hexanoyl Coenzyme A (N-C6:0Coenzyme A)  (peroxisome)
   Genes: Acaa1b or Myo5b

37. Acyl Coenzyme A Oxidase
   Gamma-Linolenoyl Coenzyme A + Oxygen -> 2E,6Z,9Z,12Z-Octadecatetraenoyl Coenzyme A + Hydrogen Peroxide  (peroxisome)
   Genes: Acox3 or Acox2 or Acox1

38. Enoyl Coenzyme A Hydratase
   2E,6Z,9Z,12Z-Octadecatetraenoyl Coenzyme A + H2O <-> 3(S)-Hydroxy-6Z,9Z,12Z-Octadecatrienoyl Coenzyme A  (peroxisome)
   Genes: Ehhadh

39. 3-Hydroxyacyl Coenzyme A Dehydrogenase
   3(S)-Hydroxy-6Z,9Z,12Z-Octadecatrienoyl Coenzyme A + NAD+ <-> 3-Oxo-6Z,9Z,12Z-Octadecatrienoyl Coenzyme A + H+ + NADH  (peroxisome)
   Genes: Hsd17b4 or Ehhadh

40. RE1519X
   4-Decenoyl Coenzyme A + FAD <-> 2,4-Decadienoyl Coenzyme A + FADH2  (peroxisome)
   Genes: Acox1 or Acox3

41. Fatty Acid Beta Oxidation (C10:2->C10:1), Peroxisomal
   2,4-Decadienoyl Coenzyme A + H+ + NADPH -> 3-Decenoyl Coenzyme A + NADP+  (peroxisome)
   Genes: Decr2

42. Isomerization (C10:1), Peroxisomal
   3-Decenoyl Coenzyme A -> Trans-Dec-2-Enoyl Coenzyme A  (peroxisome)
   Genes: Ehhadh or Eci2

43. Fatty Acid Beta Oxidation (C10:1->C8:0), Peroxisomal
   CoA + Trans-Dec-2-Enoyl Coenzyme A + H2O + NAD+ -> Acetyl Coenzyme A + H+ + NADH + Octanoyl Coenzyme A (N-C8:0 Coenzyme A)  (peroxisome)
   Genes: Ehhadh and Hsd17b4 and Acaa1b

44. 2, 4-Dienoyl Coenzyme A Reductase (NADPH)
   2,4-Decadienoyl Coenzyme A + H+ + NADH -> 3-Decenoyl Coenzyme A + NAD+  (peroxisome)
   Genes: Decr1 or Decr2

45. Fatty Acid Beta Oxidation (C10:1->C10:2), Peroxisomal
   4-Decenoyl Coenzyme A + Oxygen -> 2,4-Decadienoyl Coenzyme A + Hydrogen Peroxide  (peroxisome)
   Genes: Acox1

46. Acyl Coenzyme A Oxidase
   4-Decenoyl Coenzyme A -> 2,4-Decadienoyl Coenzyme A + 2 Hydrogen atom  (peroxisome)
   Genes: Acox3 or Acox1

47. Acetyl CoA C acyltransferase  decanoyl CoA   peroxisomal, EC 2.3.1.9
   3-Oxododecanoyl Coenzyme A + CoA -> Acetyl Coenzyme A + Decanoyl Coenzyme A (N-C10:0 Coenzyme A)  (peroxisome)
   Genes: Acaa1b
   MetaNetX MNXR95199

48. Acyl CoA oxidase  decanoyl CoA   peroxisomal
   Decanoyl Coenzyme A (N-C10:0 Coenzyme A) + Oxygen -> Trans-Dec-2-Enoyl Coenzyme A + Hydrogen Peroxide  (peroxisome)
   Genes: Acox3 or Acox1
   MetaNetX MNXR95364

49. Beta oxidation of long chain fatty acid
   CoA + Decanoyl Coenzyme A (N-C10:0 Coenzyme A) + H2O + NAD+ + Oxygen -> Acetyl Coenzyme A + Hydrogen Peroxide + H+ + NADH + Octanoyl Coenzyme A (N-C8:0 Coenzyme A)  (peroxisome)
   Genes: Acox1 and Ehhadh and Hsd17b4 and Acaa1b
   MetaNetX MNXR99263

50. Acetyl CoA C acetyltransferase  dodecanoyl   peroxisomal, EC 2.3.1.16, 2.3.1.9
   3-Oxotetradecanoyl Coenzyme A + CoA -> Acetyl Coenzyme A + Lauroyl Coenzyme A  (peroxisome)
   Genes: Acaa1b
   Rhea 31091, 31092; KEGG R03858; MetaNetX MNXR95201

51. Acyl CoA oxidase  dodecanoyl CoA   peroxisomal
   Lauroyl Coenzyme A + Oxygen -> Trans-Dodec-2-Enoyl Coenzyme A + Hydrogen Peroxide  (peroxisome)
   Genes: Acox3 or Acox1
   Rhea 40171, 40172; MetaNetX MNXR95365

52. Fatty Acid Beta Xoidation (C12:1->C10), Peroxisomal
   CoA + Trans-Dodec-2-Enoyl Coenzyme A + H2O + NAD+ -> Acetyl Coenzyme A + Decanoyl Coenzyme A (N-C10:0 Coenzyme A) + H+ + NADH  (peroxisome)
   Genes: Ehhadh and Hsd17b4 and Acaa1b

53. Beta oxidation of long chain fatty acid
   CoA + Lauroyl Coenzyme A + H2O + NAD+ + Oxygen -> Acetyl Coenzyme A + Decanoyl Coenzyme A (N-C10:0 Coenzyme A) + Hydrogen Peroxide + H+ + NADH  (peroxisome)
   Genes: Acox1 and Ehhadh and Hsd17b4 and Acaa1b
   MetaNetX MNXR99274

54. Aldehyde dehydrogenase (pristanal, NAD)
   H2O + NAD+ + Pristanal -> 2 H+ + NADH + Pristanic Acid  (cytoplasm)
   Genes: Aldh3a2
   MetaNetX MNXR95747

55. Fatty-acid--CoA ligase
   ATP + CoA + Pristanic Acid -> AMP + Diphosphate + Pristanoyl Coenzyme A  (cytoplasm)
   Genes: Slc27a2
   MetaNetX MNXR99180

56. Carnitine O-acetyltransferase, endolasmic reticulum, EC 2.3.1.7
   Acetyl Coenzyme A + L-Carnitine <-> O-Acetylcarnitine + CoA  (endoplasmic_reticulum)
   Genes: Crat
   Rhea 21136, 21137; KEGG R02396; MetaNetX MNXR96926

57. Carnitine O aceyltransferase  mitochondrial, EC 2.3.1.7
   O-Acetylcarnitine + CoA <-> Acetyl Coenzyme A + L-Carnitine  (mitochondrion)
   Genes: Crat
   Rhea 21136, 21137; KEGG R02396; MetaNetX MNXR96926

58. Acetyl Coa carboxylase  mitochondrial, EC 6.4.1.2
   Acetyl Coenzyme A + ATP + Bicarbonate -> ADP + H+ + Malonyl Coenzyme A + Orthophosphate  (mitochondrion)
   Genes: Acacb
   Rhea 11308, 11309; KEGG R00742; MetaNetX MNXR95219

59. Malonyl-CoA Decarboxylase, mitochondrial, EC 4.1.1.9
   H+ + Malonyl Coenzyme A -> Acetyl Coenzyme A + CO2  (mitochondrion)
   Genes: Mlycd
   Rhea 18781, 18782; KEGG R00233; MetaNetX MNXR101412

60. Acetyl-CoA C-acyltransferase (C10:0), EC 2.3.1.16, 2.3.1.9
   Acetyl Coenzyme A + Octanoyl Coenzyme A (N-C8:0 Coenzyme A) <-> 3-Oxodecanoyl Coenzyme A + CoA  (mitochondrion)
   Genes: (Acaa2 and Hadhb) or (Hadhb and Acaa1b)
   Rhea 31087, 31088; KEGG R03778; MetaNetX MNXR95198

61. 3-hydroxyacyl-CoA dehydrogenase (C10:0), EC 1.1.1.211, 1.1.1.35
   3-Oxodecanoyl Coenzyme A + H+ + NADH <-> (S)-3-Hydroxydecanoyl Coenzyme A + NAD+  (mitochondrion)
   Genes: Hadha and Ehhadh and Hadh
   Rhea 31187, 31188; KEGG R04743; MetaNetX MNXR100545

62. Enoyl-CoA hydratase (C10:0), EC 4.2.1.17, 4.2.1.74
   (S)-3-Hydroxydecanoyl Coenzyme A <-> Trans-Dec-2-Enoyl Coenzyme A + H2O  (mitochondrion)
   Genes: Hadha and Ehhadh and Echs1
   Rhea 31191, 31192; KEGG R04744; MetaNetX MNXR97889

63. Trans-2-enoyl-CoA reductase (NADPH) (C10:0), EC 1.3.1.8
   Trans-Dec-2-Enoyl Coenzyme A + H+ + NADPH <-> Decanoyl Coenzyme A (N-C10:0 Coenzyme A) + NADP+  (mitochondrion)
   Genes: Pecr or Mecr
   MetaNetX MNXR95372

64. Acetyl-CoA C-acyltransferase (C12:0), EC 2.3.1.9
   Acetyl Coenzyme A + Decanoyl Coenzyme A (N-C10:0 Coenzyme A) <-> 3-Oxododecanoyl Coenzyme A + CoA  (mitochondrion)
   Genes: (Acaa2 and Hadhb) or (Hadhb and Acaa1b)
   MetaNetX MNXR95199

65. 3-hydroxyacyl-CoA dehydrogenase (C12:0), EC 1.1.1.211, 1.1.1.35
   3-Oxododecanoyl Coenzyme A + H+ + NADH <-> (S)-3-Hydroxydodecanoyl Coenzyme A + NAD+  (mitochondrion)
   Genes: Hadha and Ehhadh and Hadh
   Rhea 31179, 31180; KEGG R04741; MetaNetX MNXR100546

66. Enoyl-CoA hydratase (C12:0), EC 4.2.1.17, 4.2.1.74
   (S)-3-Hydroxydodecanoyl Coenzyme A <-> Trans-Dodec-2-Enoyl Coenzyme A + H2O  (mitochondrion)
   Genes: Hadha and Ehhadh and Echs1
   Rhea 31075, 31076; KEGG R04170; MetaNetX MNXR97890

67. Dodecenoyl-Coenzyme A delta isomerase
   Trans-Dodec-2-Enoyl Coenzyme A <-> Cis-Dodec-3-Enoyl Coenzyme A  (mitochondrion)
   Genes: Eci1 or Eci2
   MetaNetX MNXR97183

68. Trans-2-enoyl-CoA reductase (NADPH) (C12:0), EC 1.3.1.38, 1.3.1.8
   Trans-Dodec-2-Enoyl Coenzyme A + H+ + NADPH <-> Lauroyl Coenzyme A + NADP+  (mitochondrion)
   Genes: Pecr or Mecr
   Rhea 44964, 44965; KEGG R03856; MetaNetX MNXR95373

69. Acetyl-CoA C-acyltransferase (C14:0), EC 2.3.1.16, 2.3.1.9
   Acetyl Coenzyme A + Lauroyl Coenzyme A -> 3-Oxotetradecanoyl Coenzyme A + CoA  (mitochondrion)
   Genes: (Acaa2 and Hadhb) or (Hadhb and Acaa1b)
   Rhea 31091, 31092; KEGG R03858; MetaNetX MNXR95201

70. 3-hydroxyacyl-CoA dehydrogenase (C14:0), EC 1.1.1.211, 1.1.1.35
   3-Oxotetradecanoyl Coenzyme A + H+ + NADH -> (S)-3-Hydroxytetradecanoyl Coenzyme A + NAD+  (mitochondrion)
   Genes: Hadha and Ehhadh and Hadh
   Rhea 31167, 31168; KEGG R04739; MetaNetX MNXR100547

71. Transport of (S)-3-Hydroxytetradecanoyl-CoA from mitochondria into the cytosol
   (S)-3-Hydroxytetradecanoyl Coenzyme A [mitochondrion] <-> (S)-3-Hydroxytetradecanoyl Coenzyme A [cytoplasm]
   Genes: Dbi
   MetaNetX MNXR100743

72. Production of 3-hydroxytetradecanoylcarnitine
   (S)-3-Hydroxytetradecanoyl Coenzyme A + L-Carnitine <-> 3-Hydroxy-Tetradecanoyl Carnitine + CoA  (cytoplasm)
   Genes: Cpt1a or Cpt1b or Cpt1c
   MetaNetX MNXR96382

73. Transport of 3-hydroxy-tetradecanoyl carnitine into extra cellular space
   3-Hydroxy-Tetradecanoyl Carnitine [cytoplasm] -> 3-Hydroxy-Tetradecanoyl Carnitine [extracellular]
   MetaNetX MNXR100744

74. Acyl-CoA Oxidase
   Lauroyl Coenzyme A + Ubiquinone-10 -> Trans-Dodec-2-Enoyl Coenzyme A + Ubiquinol-10  (mitochondrion)
   Genes: Acox3 or Acox1

75. Beta oxidation of long chain fatty acid
   CoA + Lauroyl Coenzyme A + FAD + H2O + NAD+ -> Acetyl Coenzyme A + Decanoyl Coenzyme A (N-C10:0 Coenzyme A) + FADH2 + H+ + NADH  (mitochondrion)
   Genes: Acadm and Echs1 and Hadh and Acaa2
   MetaNetX MNXR99273

76. Acetyl-CoA C-acyltransferase (C16:0), EC 2.3.1.155, 2.3.1.16, 2.3.1.9
   Acetyl Coenzyme A + Myristoyl Coenzyme A -> 3-Oxopalmitoyl Coenzyme A + CoA  (mitochondrion)
   Genes: (Acaa2 and Hadhb) or (Hadhb and Acaa1b)
   Rhea 18161, 18162; KEGG R03991; MetaNetX MNXR95203

77. Acetyl Coenzyme A C-Acyltransferase
   3-Oxolinoleoyl Coenzyme A + CoA <-> Cis,Cis-Palmito-7,10-Dienoyl Coenzyme A + Acetyl Coenzyme A  (mitochondrion)
   Genes: Acaa2 or Hadhb or Hadha

78. RE1517M
   Cis,Cis-Palmito-7,10-Dienoyl Coenzyme A + FAD <-> Trans,Cis,Cis-2,7,10-Hexadecatrienoyl Coenzyme A + FADH2  (mitochondrion)
   Genes: Acadl or Acox1

79. Enoyl Coenzyme A Hydratase
   Trans,Cis,Cis-2,7,10-Hexadecatrienoyl Coenzyme A + H2O <-> (3S)-3-Hydroxy-Cis,Cis-Palmito-7,10-Dienoyl Coenzyme A  (mitochondrion)
   Genes: Echs1 or Hadha or Ehhadh or Hadhb

80. 3-Hydroxyacyl Coenzyme A Dehydrogenase
   (3S)-3-Hydroxy-Cis,Cis-Palmito-7,10-Dienoyl Coenzyme A + NAD+ <-> 3-Oxo-Cis,Cis-7,10-Hexadecadienoyl Coenzyme A + H+ + NADH  (mitochondrion)
   Genes: Hsd17b4 or Ehhadh or Hadh or Hsd17b10

81. Acetyl Coenzyme A C-Acyltransferase
   3-Oxo-Cis,Cis-7,10-Hexadecadienoyl Coenzyme A + CoA <-> Cis,Cis-Myristo-5,8-Dienoyl Coenzyme A + Acetyl Coenzyme A  (mitochondrion)
   Genes: Acaa2 or Hadhb or Hadha

82. RE1518M
   Cis,Cis-Myristo-5,8-Dienoyl Coenzyme A + FAD <-> Trans-2-Cis,Cis-5,8-Tetradecatrienoyl Coenzyme A + FADH2  (mitochondrion)
   Genes: Acadl or Acox1

83. Enoyl Coenzyme A Hydratase
   Trans-2-Cis,Cis-5,8-Tetradecatrienoyl Coenzyme A + H2O <-> 3(S)-Hydroxy-5Z,8Z-Tetradecadienoyl Coenzyme A  (mitochondrion)
   Genes: Echs1 or Hadha or Ehhadh or Hadhb

84. 3-Hydroxyacyl Coenzyme A Dehydrogenase
   3(S)-Hydroxy-5Z,8Z-Tetradecadienoyl Coenzyme A + NAD+ <-> 3-Oxo-Cis,Cis-5,8-Tetradecadienoyl Coenzyme A + H+ + NADH  (mitochondrion)
   Genes: Hsd17b4 or Ehhadh or Hadh or Hsd17b10

85. Acetyl Coenzyme A C-Acyltransferase
   3-Oxo-Cis,Cis-5,8-Tetradecadienoyl Coenzyme A + CoA <-> Cis,Cis-3,6-Dodecadienoyl Coenzyme A + Acetyl Coenzyme A  (mitochondrion)
   Genes: Acaa2 or Hadhb or Hadha

86. Dodecenoyl Coenzyme A Isomerase
   Cis,Cis-3,6-Dodecadienoyl Coenzyme A <-> Trans,Cis-Lauro-2,6-Dienoyl Coenzyme A  (mitochondrion)
   Genes: Eci1 or Eci2 or Ehhadh

87. Enoyl Coenzyme A Hydratase
   Trans,Cis-Lauro-2,6-Dienoyl Coenzyme A + H2O <-> (3S)-3-Hydroxydodec-Cis-6-Enoyl Coenzyme A  (mitochondrion)
   Genes: Echs1 or Hadha or Ehhadh or Hadhb

88. 3-Hydroxyacyl Coenzyme A Dehydrogenase
   (3S)-3-Hydroxydodec-Cis-6-Enoyl Coenzyme A + NAD+ <-> 3-Oxolaur-6-Cis-Enoyl Coenzyme A + H+ + NADH  (mitochondrion)
   Genes: Hsd17b4 or Ehhadh or Hadh or Hsd17b10

89. Acetyl Coenzyme A C-Acyltransferase
   3-Oxolaur-6-Cis-Enoyl Coenzyme A + CoA <-> Acetyl Coenzyme A + 4-Decenoyl Coenzyme A  (mitochondrion)
   Genes: Acaa2 or Hadhb or Hadha

90. Acetyl Coenzyme A C-Acyltransferase
   3-Oxo-Cis-8-Tetradecenoyl Coenzyme A + CoA <-> Cis-6-Dodecenoyl Coenzyme A + Acetyl Coenzyme A  (mitochondrion)
   Genes: Acaa2 or Hadhb or Hadha

91. Acyl Coenzyme A Oxidase
   Cis-6-Dodecenoyl Coenzyme A + Oxygen -> Trans,Cis-Lauro-2,6-Dienoyl Coenzyme A + Hydrogen Peroxide  (mitochondrion)
   Genes: Acox1

92. Acetyl Coenzyme A C-Acyltransferase
   3-Oxo-4(R),8-Dimethyl-Nonanoyl Coenzyme A + CoA <-> 2(R),6-Dimethyl-Heptanoyl Coenzyme A + Acetyl Coenzyme A  (mitochondrion)
   Genes: Acaa2 or Hadhb or Hadha

93. Alpha-Methylacyl Coenzyme A Racemase
   2(S),6-Dimethyl-Heptanoyl Coenzyme A <-> 2(R),6-Dimethyl-Heptanoyl Coenzyme A  (mitochondrion)
   Genes: Amacr

94. Acetyl Coenzyme A C-Acyltransferase
   3-Oxo-4-Methyl-Pentanoyl Coenzyme A + CoA <-> Acetyl Coenzyme A + Isobutyryl Coenzyme A  (mitochondrion)
   Genes: Acaa2 or Hadhb or Hadha

95. Acyl Coenzyme A Oxidase
   4-Decenoyl Coenzyme A + Oxygen -> 2,4-Decadienoyl Coenzyme A + Hydrogen Peroxide  (mitochondrion)
   Genes: Acox1

96. Reduction (C10:2->C10:1), Mitochondrial
   2,4-Decadienoyl Coenzyme A + H+ + NADPH -> 3-Decenoyl Coenzyme A + NADP+  (mitochondrion)
   Genes: Decr1

97. Dodecenoyl Coenzyme A Isomerase
   Trans-Dec-2-Enoyl Coenzyme A <-> 3-Decenoyl Coenzyme A  (mitochondrion)
   Genes: Eci1 or Eci2 or Ehhadh

98. 2, 4-Dienoyl Coenzyme A Reductase (NADPH)
   2,4-Decadienoyl Coenzyme A + H+ + NADH -> 3-Decenoyl Coenzyme A + NAD+  (mitochondrion)
   Genes: Decr1 or Decr2

99. Fatty Acid Beta Oxidation (C10:1->C10:2), Mitochondrial
   4-Decenoyl Coenzyme A + FAD -> 2,4-Decadienoyl Coenzyme A + FADH2  (mitochondrion)
   Genes: Acox1 or Acadm

100. Dodecenoyl Coenzyme A Isomerase
   Trans-2-Cis,Cis-5,8-Tetradecatrienoyl Coenzyme A <-> (3E,5Z,8Z)-Tetradecatrienoyl Coenzyme A  (mitochondrion)
   Genes: Eci1 or Eci2 or Ehhadh

101. RE3000M
   (3E,5Z,8Z)-Tetradecatrienoyl Coenzyme A <-> Trans-2-Cis,Cis-4,8-Tetradecatrienoyl Coenzyme A  (mitochondrion)
   Genes: Ech1

102. 2,4-Dienoyl Coenzyme A Reductase (NADPH)
   Trans-2-Cis,Cis-4,8-Tetradecatrienoyl Coenzyme A + H+ + NADPH <-> Trans-3-Cis-8-Tetradecadienoyl Coenzyme A + NADP+  (mitochondrion)
   Genes: Decr1

103. Dodecenoyl Coenzyme A Isomerase
   Trans-2-Cis-8-Tetradecadienoyl Coenzyme A <-> Trans-3-Cis-8-Tetradecadienoyl Coenzyme A  (mitochondrion)
   Genes: Eci1 or Eci2 or Ehhadh

104. Acyl Coenzyme A Oxidase
   Cis,Cis-Myristo-5,8-Dienoyl Coenzyme A + Oxygen -> Trans-2-Cis,Cis-5,8-Tetradecatrienoyl Coenzyme A + Hydrogen Peroxide  (mitochondrion)
   Genes: Acox1

105. Dodecenoyl Coenzyme A Isomerase
   3Z,7Z,10Z-Hexadecatrienoyl Coenzyme A <-> Trans,Cis,Cis-2,7,10-Hexadecatrienoyl Coenzyme A  (mitochondrion)
   Genes: Eci1 or Eci2 or Ehhadh

106. Acyl-CoA Oxidase
   Decanoyl Coenzyme A (N-C10:0 Coenzyme A) + Ubiquinone-10 -> Trans-Dec-2-Enoyl Coenzyme A + Ubiquinol-10  (mitochondrion)
   Genes: Acox3 or Acox1

107. Fatty Acid Beta Oxidation (C10:1->C8), Mitochondrial
   CoA + Trans-Dec-2-Enoyl Coenzyme A + H2O + NAD+ -> Acetyl Coenzyme A + H+ + NADH + Octanoyl Coenzyme A (N-C8:0 Coenzyme A)  (mitochondrion)
   Genes: Echs1 and Hadh and Acaa2

108. Beta oxidation of med/long chain fatty acid
   3 CoA + 3 FAD + 3 H2O + 3 NAD+ + Octanoyl Coenzyme A (N-C8:0 Coenzyme A) -> 4 Acetyl Coenzyme A + 3 FADH2 + 3 H+ + 3 NADH  (mitochondrion)
   Genes: Acads or Acadm
   MetaNetX MNXR99373

109. Trans-Oct-2-Enoyl Coenzyme A Reductase
   NADP+ + Octanoyl Coenzyme A (N-C8:0 Coenzyme A) <-> (2E)-Octenoyl Coenzyme A + H+ + NADPH  (mitochondrion)
   Genes: Pecr or Mecr

110. (S)-Hydroxyoctanoyl Coenzyme A Hydro-Lyase
   (2E)-Octenoyl Coenzyme A + H2O -> 3S-Hydroxy-Octanoyl Coenzyme A  (mitochondrion)
   Genes: Hadha and Ehhadh and Echs1

111. (S)-Hydroxyoctanoyl Coenzyme A:NAD+ Oxidoreductase
   3S-Hydroxy-Octanoyl Coenzyme A + NAD+ -> 3-Oxo-Octanoyl Coenzyme A + H+ + NADH  (mitochondrion)
   Genes: Hadha and Ehhadh and Hadh

112. Hexanoyl Coenzyme A:Acetyl Coenzyme A C-Acyltransferase
   3-Oxo-Octanoyl Coenzyme A + CoA -> Acetyl Coenzyme A + Hexanoyl Coenzyme A (N-C6:0Coenzyme A)  (mitochondrion)
   Genes: (Acaa2 and Hadhb) or (Hadhb and Acaa1b)

113. Trans-2-enoyl-CoA reductase (NADPH) (C6:0), EC 1.3.1.8
   H+ + Trans-Hex-2-Enoyl Coenzyme A + NADPH <-> Hexanoyl Coenzyme A (N-C6:0Coenzyme A) + NADP+  (mitochondrion)
   Genes: Pecr or Mecr
   MetaNetX MNXR95370

114. Acyl-CoA Oxidase
   Hexanoyl Coenzyme A (N-C6:0Coenzyme A) + Ubiquinone-10 -> Trans-Hex-2-Enoyl Coenzyme A + Ubiquinol-10  (mitochondrion)
   Genes: Acox3 or Acox1

115. (S)-Hydroxyhexanoyl Coenzyme A Hydro-Lyase
   H2O + Trans-Hex-2-Enoyl Coenzyme A -> 3S-Hydroxy-Hexanoyl Coenzyme A  (mitochondrion)
   Genes: Hadha and Ehhadh and Echs1

116. (S)-Hydroxyhexanoyl Coenzyme A:NAD+ Oxidoreductase
   3S-Hydroxy-Hexanoyl Coenzyme A + NAD+ -> 3-Oxo-Hexanoyl Coenzyme A + H+ + NADH  (mitochondrion)
   Genes: Hadha and Ehhadh and Hadh

117. Acetyl Coenzyme A:Acetyl Coenzyme A C-Acetyltransferase
   3-Oxo-Hexanoyl Coenzyme A + CoA -> Acetyl Coenzyme A + Butanoyl Coenzyme A  (mitochondrion)
   Genes: (Acaa2 and Hadhb) or (Hadhb and Acaa1b)

118. Facilitated diffusion
   Butanoyl Coenzyme A [mitochondrion] + L-Carnitine [cytoplasm] <-> Butanoyl Coenzyme A [cytoplasm] + L-Carnitine [mitochondrion]
   MetaNetX MNXR105470

119. Production of butyrylcarnitine
   Butanoyl Coenzyme A + L-Carnitine <-> Butyryl Carnitine + CoA  (cytoplasm)
   Genes: Cpt1a or Cpt1b or Cpt1c
   Rhea 44980, 44981; MetaNetX MNXR96414

120. Transport of butyryl carnitine into the extra cellular space
   Butyryl Carnitine [cytoplasm] -> Butyryl Carnitine [extracellular]
   MetaNetX MNXR96415

121. Formation of Ethylmalonyl Coa
   Butanoyl Coenzyme A + CO2 -> Ethylmalonyl Coenzyme A + H+  (cytoplasm)

122. Formation of Ethylmalonic Acid
   Ethylmalonyl Coenzyme A + H2O -> CoA + Ethylmalonic Acid + H+  (cytoplasm)

123. Formation of Methyl-Succinyl Coa
   Ethylmalonyl Coenzyme A -> Methyl-Succinyl Coenzyme A  (cytoplasm)

124. Formation of Methyl-Succinate
   H2O + Methyl-Succinyl Coenzyme A -> CoA + H+ + Methyl-Succinate  (cytoplasm)

125. Carnitine transferase
   Ocosatetraenoylcarnitine + CoA <-> Adrenoyl Coenzyme A + L-Carnitine  (mitochondrion)
   Genes: Cpt2
   MetaNetX MNXR95486

126. Beta oxidation of long chain fatty acid
   Adrenoyl Coenzyme A + CoA + FAD + H2O + NAD+ -> Acetyl Coenzyme A + Arachidonoyl Coenzyme A + FADH2 + H+ + NADH  (mitochondrion)
   Genes: Acadm or Acads
   MetaNetX MNXR99349

127. Arachidonic acid transport into the mitochondria
   C20:4 Carnitine + CoA <-> Arachidonoyl Coenzyme A + L-Carnitine  (mitochondrion)
   Genes: Cpt2
   MetaNetX MNXR96400

128. Beta oxidation of long chain fatty acid
   Arachidonoyl Coenzyme A + 9 CoA + 5 FAD + 9 H2O + 9 NAD+ -> 10 Acetyl Coenzyme A + 5 FADH2 + 9 H+ + 9 NADH  (mitochondrion)
   Genes: Acads or Acadm
   MetaNetX MNXR99340

129. Acyl Coenzyme A Oxidase
   Arachidonoyl Coenzyme A + Oxygen -> 2-Trans-Cis,Cis,Cis,Cis-4,8,11,14-Eicosapentaenoyl Coenzyme A + Hydrogen Peroxide  (mitochondrion)
   Genes: Acox1

130. Carnitine transferase
   Eicosanoylcarnitine + CoA <-> Arachidoyl Coenzyme A + L-Carnitine  (mitochondrion)
   Genes: Cpt2
   MetaNetX MNXR95915

131. Beta oxidation of long chain fatty acid
   Arachidoyl Coenzyme A + CoA + FAD + H2O + NAD+ -> Acetyl Coenzyme A + FADH2 + H+ + NADH + Stearoyl Coenzyme A (N-C18:0 Coenzyme A)  (mitochondrion)
   Genes: Acads or Acadm
   MetaNetX MNXR99336

132. Carnitine O-stearoyl transferase
   CoA + O-Octadecanoyl-R-Carnitine <-> L-Carnitine + Stearoyl Coenzyme A (N-C18:0 Coenzyme A)  (mitochondrion)
   Genes: Cpt2
   MetaNetX MNXR96393

133. C160 transport into the mitochondria, EC 2.3.1.21
   CoA + L-Palmitoylcarnitine <-> L-Carnitine + Palmitoyl Coenzyme A (N-C16:0 Coenzyme A)  (mitochondrion)
   Genes: Cpt2 or Cpt1a
   MetaNetX MNXR96384

134. C161 transport into the mitochondria
   CoA + Palmitoleoyl-Carnitine <-> L-Carnitine + Palmitoleyl Coenzyme A  (mitochondrion)
   Genes: Cpt2
   MetaNetX MNXR96387

135. C161 transport into the mitochondria
   CoA + Trans-Hexadec-2-Enoyl Carnitine <-> L-Carnitine + Trans-Hexadec-2-Enoyl Coenzyme A  (mitochondrion)
   Genes: Cpt2
   MetaNetX MNXR96388

136. Carnitine octadecenoyl transferase
   CoA + L-Oleoylcarnitine <-> L-Carnitine + Octadecenoyl Coenzyme A (N-C18:1 Coenzyme A)  (mitochondrion)
   Genes: Cpt2
   MetaNetX MNXR96396

137. C226 transport into the mitochondria
   Docosahexaenoylcarnitine + CoA <-> Cervonyl Coenzyme A + L-Carnitine  (mitochondrion)
   Genes: Cpt2
   MetaNetX MNXR96403

138. Beta oxidation of long chain fatty acid
   Cervonyl Coenzyme A + 10 CoA + 4 FAD + 10 H2O + 10 NAD+ -> 11 Acetyl Coenzyme A + 4 FADH2 + 10 H+ + 10 NADH  (mitochondrion)
   Genes: Acads or Acadm
   MetaNetX MNXR99355

139. Beta oxidation of long chain fatty acid
   Cervonyl Coenzyme A + CoA + H2O + NAD+ -> Acetyl Coenzyme A + H+ + NADH + Eicosa-5,8,11,14,17-All-Cis-Pentaenoyl Coenzyme A  (mitochondrion)
   Genes: Acads or Acadm
   MetaNetX MNXR99356

140. Beta oxidation of fatty acid
   CoA + H2O + NAD+ + Eicosa-5,8,11,14,17-All-Cis-Pentaenoyl Coenzyme A -> Acetyl Coenzyme A + H+ + NADH + Stearidonoyl Coenzyme A  (mitochondrion)
   Genes: Acadm or Acads
   MetaNetX MNXR99344

141. Beta oxidation of fatty acid
   5 CoA + FAD + 5 H2O + 5 NAD+ + Stearidonoyl Coenzyme A -> 5 Acetyl Coenzyme A + FADH2 + 5 H+ + 5 NADH + Octanoyl Coenzyme A (N-C8:0 Coenzyme A)  (mitochondrion)
   Genes: Acadm or Acads
   MetaNetX MNXR99330

142. Octanoyl-CoA:L-carnitine O-octanoyltransferase EC:2.3.1.137
   Octanoyl Carnitine + CoA <-> L-Carnitine + Octanoyl Coenzyme A (N-C8:0 Coenzyme A)  (mitochondrion)
   Genes: Crot
   MetaNetX MNXR96425

143. Carnitine transferase
   7Z,10Z,13Z,16Z,19Z-Docosapentaenoylcarnitine + CoA <-> Docosa-7,10,13,16,19-All-Cis-Pentaenoyl Coenzyme A + L-Carnitine  (mitochondrion)
   Genes: Cpt2
   MetaNetX MNXR96771

144. Enoyl Coenzyme A Hydratase
   Docosa-7,10,13,16,19-All-Cis-Pentaenoyl Coenzyme A + 10 CoA + 5 FAD + 10 H2O + 10 NAD+ -> 11 Acetyl Coenzyme A + 5 FADH2 + 10 H+ + 10 NADH  (mitochondrion)
   Genes: Acaa1b or Hsd17b10 or Acadvl or Hadha or Acadl or Acadm or Echs1 or Hadhb or Hadh or Acaa2 or Acad9

145. Carnitine O-aceyltransferase, mitochondrial
   CoA + O-Propanoylcarnitine <-> L-Carnitine + Propanoyl Coenzyme A  (mitochondrion)
   Genes: Crat
   MetaNetX MNXR96409

146. Carnitine transferase
   CoA + 4Z,7Z,10Z,13Z,16Z-Docosapentaenoylcarnitine <-> L-Carnitine + (4Z,7Z,10Z,13Z,16Z)-Docosapentaenoyl Coenzyme A  (mitochondrion)
   Genes: Cpt2
   MetaNetX MNXR97196

147. Carnitine transferase
   CoA + 8Z,11Z,14Z-Eicosatrienoylcarnitine <-> L-Carnitine + Dihomo-Gamma-Linolenyl Coenzyme A  (mitochondrion)
   Genes: Cpt2
   MetaNetX MNXR97502

148. 2,6 dimethylheptanoly CoA carnitine transferase
   CoA + 2,6 Dimethylheptanoyl Carnitine <-> L-Carnitine + 2,6 Dimethylheptanoyl Coenzyme A  (mitochondrion)
   MetaNetX MNXR97521

149. DMNONCRNCPT2
   CoA + 4,8-Dimethylnonanoyl Carnitine <-> L-Carnitine + 4,8 Dimethylnonanoyl Coenzyme A  (mitochondrion)
   MetaNetX MNXR96377

150. Carnitine transferase
   CoA + 8Z,11Z,14Z,17Z-Eicosatetraenoylcarnitine <-> L-Carnitine + (8Z,11Z,14Z,17Z)-Eicosatetraenoyl Coenzyme A  (mitochondrion)
   Genes: Cpt2
   MetaNetX MNXR97910

151. Carnitine transferase
   CoA + Elaidic carnitine <-> L-Carnitine + (2E)-Octadecenoyl Coenzyme A  (mitochondrion)
   Genes: Cpt2
   MetaNetX MNXR97913

152. Heptadecanoate transport into the mitochondria
   CoA + Heptadecanoylcarnitine <-> L-Carnitine + Heptadecanoyl Coenzyme A  (mitochondrion)
   Genes: Cpt2
   MetaNetX MNXR100686

153. Carnitine transferase
   CoA + 6Z,9Z-Octadecadienoylcarnitine <-> L-Carnitine + (6Z,9Z)-Octadecadienoyl Coenzyme A  (mitochondrion)
   Genes: Cpt2
   MetaNetX MNXR101101

154. Carnitine transferase
   CoA + Linoleyl Carnitine <-> L-Carnitine + Linoleic Coenzyme A  (mitochondrion)
   Genes: Cpt2
   MetaNetX MNXR101105

155. Carnitine transferase
   CoA + Alpha-Linolenyl Carnitine <-> L-Carnitine + Alpha-Linolenoyl Coenzyme A  (mitochondrion)
   Genes: Cpt2
   MetaNetX MNXR101108

156. Carnitine transferase
   CoA + Gamma-Linolenoylcarnitine <-> L-Carnitine + Gamma-Linolenoyl Coenzyme A  (mitochondrion)
   Genes: Cpt2
   MetaNetX MNXR101112

157. Pentadecanoate transport into the mitochondria
   CoA + Pentadecanoylcarnitine <-> L-Carnitine + Pentadecanoyl Coenzyme A  (mitochondrion)
   Genes: Cpt2
   MetaNetX MNXR103323

158. R group transport into the mitochondria
   R Total 3 Carnitine + CoA <-> R Total 3 Coenzyme A + L-Carnitine  (mitochondrion)
   Genes: Cpt2
   MetaNetX MNXR138812

159. Carnitine transferase
   CoA + 6Z,9Z,12Z,15Z-Octadecatetraenoylcarnitine <-> L-Carnitine + Stearidonoyl Coenzyme A  (mitochondrion)
   Genes: Cpt2
   MetaNetX MNXR104602

160. Carnitine transferase
   CoA + 9Z,12Z,15Z,18Z,21Z-Tetracosapentaenoylcarnitine <-> L-Carnitine + (9Z,12Z,15Z,18Z,21Z)-Tetracosapentaenoyl Coenzyme A  (mitochondrion)
   Genes: Cpt2
   MetaNetX MNXR104785

161. Carnitine transferase
   CoA + 6Z,9Z,12Z,15Z,18Z-Tetracosapentaenoylcarnitine <-> L-Carnitine + Tetracosa-6,9,12,15,18-All-Cis-Pentaenoyl Coenzyme A  (mitochondrion)
   Genes: Cpt2
   MetaNetX MNXR104789

162. Carnitine transferase
   CoA + 9Z,12Z,15Z,18Z-Tetracosatetraenoylcarnitine <-> L-Carnitine + (9Z,12Z,15Z,18Z)-Tetracosatetraenoyl Coenzyme A  (mitochondrion)
   Genes: Cpt2
   MetaNetX MNXR104793

163. Carnitine transferase
   CoA + 5Z,8Z,11Z,14Z,17Z-Eicosapentaenoylcarnitine <-> L-Carnitine + Eicosa-5,8,11,14,17-All-Cis-Pentaenoyl Coenzyme A  (mitochondrion)
   Genes: Cpt2
   MetaNetX MNXR104903

164. Carnitine transferase
   CoA + Tetradecenoylcarnitine(5) <-> L-Carnitine + Myristoyl Coenzyme A  (mitochondrion)
   Genes: Cpt2
   Rhea 44832, 44833; MetaNetX MNXR128236

165. Palmitoyl Coenzyme A:L-Carnitine O-Palmitoyltransferase
   L-Carnitine + H+ + Malonyl Coenzyme A <-> Malonyl-Carnitin + CoA  (mitochondrion)
   Genes: Cpt1a and Cpt2

166. Active transport
   L-Carnitine [mitochondrion] + Propanoyl Coenzyme A [cytoplasm] <-> L-Carnitine [cytoplasm] + Propanoyl Coenzyme A [mitochondrion]
   MetaNetX MNXR105469

167. Carnitine O-palmitoyltransferase
   Adrenoyl Coenzyme A + L-Carnitine <-> Ocosatetraenoylcarnitine + CoA  (cytoplasm)
   Genes: Cpt1b or Cpt1c or Cpt1a
   MetaNetX MNXR95486

168. Transport into the mitochondria (carnitine)
   Ocosatetraenoylcarnitine [cytoplasm] <-> Ocosatetraenoylcarnitine [mitochondrion]
   Genes: Slc25a20
   MetaNetX MNXR95487

169. Carnitine transferase
   Arachidoyl Coenzyme A + L-Carnitine <-> Eicosanoylcarnitine + CoA  (cytoplasm)
   Genes: Cpt1b or Cpt1a or Cpt1c
   MetaNetX MNXR95915

170. Transport into the mitochondria (carnitine)
   Eicosanoylcarnitine [cytoplasm] <-> Eicosanoylcarnitine [mitochondrion]
   Genes: Slc25a20
   MetaNetX MNXR95916

171. Carnitine O-palmitoyltransferase, EC 2.3.1.21
   L-Carnitine + Palmitoyl Coenzyme A (N-C16:0 Coenzyme A) <-> CoA + L-Palmitoylcarnitine  (cytoplasm)
   Genes: Cpt1c or Cpt1b or Cpt1a
   MetaNetX MNXR96384

172. C160 transport into the mitochondria
   L-Palmitoylcarnitine [cytoplasm] <-> L-Palmitoylcarnitine [mitochondrion]
   Genes: Slc25a20
   MetaNetX MNXR96385

173. Carnitine O-palmitoyltransferase
   L-Carnitine + Palmitoleyl Coenzyme A <-> CoA + Palmitoleoyl-Carnitine  (cytoplasm)
   Genes: Cpt1b or Cpt1c or Cpt1a
   MetaNetX MNXR96387

174. C161 transport into the mitochondria
   Palmitoleoyl-Carnitine [cytoplasm] <-> Palmitoleoyl-Carnitine [mitochondrion]
   Genes: Slc25a20
   MetaNetX MNXR96390

175. Carnitine O-palmitoyltransferase
   L-Carnitine + Trans-Hexadec-2-Enoyl Coenzyme A <-> CoA + Trans-Hexadec-2-Enoyl Carnitine  (cytoplasm)
   Genes: Cpt1c or Cpt1b or Cpt1a
   MetaNetX MNXR96388

176. C161 transport into the mitochondria
   Trans-Hexadec-2-Enoyl Carnitine [cytoplasm] <-> Trans-Hexadec-2-Enoyl Carnitine [mitochondrion]
   Genes: Slc25a20
   MetaNetX MNXR96389

177. Carnitine O-Palmitoyltransferase
   7Z-Hexadecenoyl Coenzyme A + L-Carnitine <-> CoA + Trans-Hexadec-2-Enoyl Carnitine  (cytoplasm)
   Genes: Cpt1a or Cpt1c or Cpt1b

178. Carnitine O-stearoyl transferase
   L-Carnitine + Stearoyl Coenzyme A (N-C18:0 Coenzyme A) <-> CoA + O-Octadecanoyl-R-Carnitine  (cytoplasm)
   Genes: Cpt1b or Cpt1c or Cpt1a
   MetaNetX MNXR96393

179. C180 transport into the mitochondria
   O-Octadecanoyl-R-Carnitine [cytoplasm] <-> O-Octadecanoyl-R-Carnitine [mitochondrion]
   Genes: Slc25a20
   MetaNetX MNXR96394

180. Carnitine octadecenoyl transferase
   L-Carnitine + Octadecenoyl Coenzyme A (N-C18:1 Coenzyme A) <-> CoA + L-Oleoylcarnitine  (cytoplasm)
   Genes: Cpt1c or Cpt1b or Cpt1a
   MetaNetX MNXR96396

181. C181 transport into the mitochondria
   L-Oleoylcarnitine [cytoplasm] <-> L-Oleoylcarnitine [mitochondrion]
   Genes: Slc25a20
   MetaNetX MNXR96397

182. Carnitine O-Palmitoyltransferase
   13Z-Octadecenoyl Coenzyme A + L-Carnitine <-> CoA + L-Oleoylcarnitine  (cytoplasm)
   Genes: Cpt1a or Cpt1c or Cpt1b

183. Carnitine C20:4 transferase
   Arachidonoyl Coenzyme A + L-Carnitine <-> C20:4 Carnitine + CoA  (cytoplasm)
   Genes: Cpt1a or Cpt1b or Cpt1c
   MetaNetX MNXR96400

184. Arachidonic acid transport into the mitochondria
   C20:4 Carnitine [cytoplasm] <-> C20:4 Carnitine [mitochondrion]
   Genes: Slc25a20
   MetaNetX MNXR96401

185. Carnitine C22:6 transferase
   Cervonyl Coenzyme A + L-Carnitine <-> Docosahexaenoylcarnitine + CoA  (cytoplasm)
   Genes: Cpt1c or Cpt1b or Cpt1a
   MetaNetX MNXR96403

186. C226 transport into the mitochondria
   Docosahexaenoylcarnitine [cytoplasm] <-> Docosahexaenoylcarnitine [mitochondrion]
   MetaNetX MNXR96404

187. Carnitine O-palmitoyltransferase
   Docosa-7,10,13,16,19-All-Cis-Pentaenoyl Coenzyme A + L-Carnitine <-> 7Z,10Z,13Z,16Z,19Z-Docosapentaenoylcarnitine + CoA  (cytoplasm)
   Genes: Cpt1b or Cpt1c or Cpt1a
   MetaNetX MNXR96771

188. Transport into the mitochondria (carnitine)
   7Z,10Z,13Z,16Z,19Z-Docosapentaenoylcarnitine [cytoplasm] <-> 7Z,10Z,13Z,16Z,19Z-Docosapentaenoylcarnitine [mitochondrion]
   Genes: Slc25a20
   MetaNetX MNXR96772

189. Carnitine O acetyltransferase, EC 2.3.1.7
   Acetyl Coenzyme A + L-Carnitine <-> O-Acetylcarnitine + CoA  (cytoplasm)
   Genes: Crat
   Rhea 21136, 21137; KEGG R02396; MetaNetX MNXR96926

190. Carnitine O-palmitoyltransferase
   L-Carnitine + (4Z,7Z,10Z,13Z,16Z)-Docosapentaenoyl Coenzyme A <-> CoA + 4Z,7Z,10Z,13Z,16Z-Docosapentaenoylcarnitine  (cytoplasm)
   Genes: Cpt1b or Cpt1c or Cpt1a
   MetaNetX MNXR97196

191. Transport into the mitochondria (carnitine)
   4Z,7Z,10Z,13Z,16Z-Docosapentaenoylcarnitine [cytoplasm] <-> 4Z,7Z,10Z,13Z,16Z-Docosapentaenoylcarnitine [mitochondrion]
   Genes: Slc25a20
   MetaNetX MNXR97197

192. Carnitine O-palmitoyltransferase
   L-Carnitine + Dihomo-Gamma-Linolenyl Coenzyme A <-> CoA + 8Z,11Z,14Z-Eicosatrienoylcarnitine  (cytoplasm)
   Genes: Cpt1b or Cpt1c or Cpt1a
   MetaNetX MNXR97502

193. Transport into the mitochondria (carnitine)
   8Z,11Z,14Z-Eicosatrienoylcarnitine [cytoplasm] <-> 8Z,11Z,14Z-Eicosatrienoylcarnitine [mitochondrion]
   Genes: Slc25a20
   MetaNetX MNXR97503

194. DMNONCOACRNCPT1
   L-Carnitine + 4,8 Dimethylnonanoyl Coenzyme A <-> CoA + 4,8-Dimethylnonanoyl Carnitine  (cytoplasm)
   MetaNetX MNXR96377

195. 4,8 dimethylnonanoyl crn transport
   4,8-Dimethylnonanoyl Carnitine [cytoplasm] <-> 4,8-Dimethylnonanoyl Carnitine [mitochondrion]
   MetaNetX MNXR96433

196. Carnitine O-palmitoyltransferase
   L-Carnitine + (8Z,11Z,14Z,17Z)-Eicosatetraenoyl Coenzyme A <-> CoA + 8Z,11Z,14Z,17Z-Eicosatetraenoylcarnitine  (cytoplasm)
   Genes: Cpt1b or Cpt1c or Cpt1a
   MetaNetX MNXR97910

197. Transport into the mitochondria (carnitine)
   8Z,11Z,14Z,17Z-Eicosatetraenoylcarnitine [cytoplasm] <-> 8Z,11Z,14Z,17Z-Eicosatetraenoylcarnitine [mitochondrion]
   Genes: Slc25a20
   MetaNetX MNXR97911